One subsystem of iYL1228 (lolmomarchal/BMI_206_project), a genome-scale metabolic model of Klebsiella pneumoniae subsp. pneumoniae MGH 78578: 218 reactions and 21 genes (part 2 of 2).

112. Lysophospholipase L2 (2-acylglycerophosphotidate, n-C16:1)
   2-hexadec-9-enoyl-sn-glycerol 3-phosphate + H2O -> Glycerol 3-phosphate + 2 H+ + Hexadecenoate (n-C16:1)  (cytoplasm)
   Genes: KPN_04321

113. 2-acyl-glycerophospho-ethanolamine acyltransferase (n-C16:1)
   2-Acyl-sn-glycero-3-phosphoethanolamine (n-C16:1) + ATP + Hexadecenoate (n-C16:1) -> AMP + Phosphatidylethanolamine (dihexadec-9enoyl, n-C16:1) + Diphosphate  (cytoplasm)
   Genes: KPN_03245

114. 2-acyl-glycerophospho-glycerol acyltransferase (n-C16:1)
   2-Acyl-sn-glycero-3-phosphoglycerol (n-C16:1) + ATP + Hexadecenoate (n-C16:1) -> AMP + Phosphatidylglycerol (dihexadec-9-enoyl, n-C16:1) + Diphosphate  (cytoplasm)
   Genes: KPN_03245

115. Lysophospholipase L2 (2-acylglycerophosphotidate, n-C18:0)
   2-octadecanoyl-sn-glycerol 3-phosphate + H2O -> Glycerol 3-phosphate + 2 H+ + Octadecanoate (n-C18:0)  (cytoplasm)
   Genes: KPN_04321

116. 2-acyl-glycerophospho-ethanolamine acyltransferase (n-C18:0)
   2-Acyl-sn-glycero-3-phosphoethanolamine (n-C18:0) + ATP + Octadecanoate (n-C18:0) -> AMP + Phosphatidylethanolamine (dioctadecanoyl, n-C18:0) + Diphosphate  (cytoplasm)
   Genes: KPN_03245

117. 2-acyl-glycerophospho-glycerol acyltransferase (n-C18:0)
   2-Acyl-sn-glycero-3-phosphoglycerol (n-C18:0) + ATP + Octadecanoate (n-C18:0) -> AMP + Phosphatidylglycerol (dioctadecanoyl, n-C18:0) + Diphosphate  (cytoplasm)
   Genes: KPN_03245

118. Lysophospholipase L2 (2-acylglycerophosphotidate, n-C18:1)
   2-octadec-11-enoyl-sn-glycerol 3-phosphate + H2O -> Glycerol 3-phosphate + 2 H+ + Octadecenoate (n-C18:1)  (cytoplasm)
   Genes: KPN_04321

119. 2-acyl-glycerophospho-ethanolamine acyltransferase (n-C18:1)
   2-Acyl-sn-glycero-3-phosphoethanolamine (n-C18:1) + ATP + Octadecenoate (n-C18:1) -> AMP + Phosphatidylethanolamine (dioctadec-11-enoyl, n-C18:1) + Diphosphate  (cytoplasm)
   Genes: KPN_03245

120. 2-acyl-glycerophospho-glycerol acyltransferase (n-C18:1)
   2-Acyl-sn-glycero-3-phosphoglycerol (n-C18:1) + ATP + Octadecenoate (n-C18:1) -> AMP + Phosphatidylglycerol (dioctadec-11-enoyl, n-C18:1) + Diphosphate  (cytoplasm)
   Genes: KPN_03245

121. Lysophospholipase L2 (2-acylglycerophosphoethanolamine, n-C12:0)
   2-Acyl-sn-glycero-3-phosphoethanolamine (n-C12:0) + H2O -> Dodecanoate (n-C12:0) + Sn-Glycero-3-phosphoethanolamine + H+  (cytoplasm)
   Genes: KPN_04321

122. Lysophospholipase L2 (2-acylglycerophosphoethanolamine, n-C14:0)
   2-Acyl-sn-glycero-3-phosphoethanolamine (n-C14:0) + H2O -> Sn-Glycero-3-phosphoethanolamine + H+ + Tetradecanoate (n-C14:0)  (cytoplasm)
   Genes: KPN_04321

123. Lysophospholipase L2 (2-acylglycerophosphoethanolamine, n-C14:1)
   2-Acyl-sn-glycero-3-phosphoethanolamine (n-C14:1) + H2O -> Sn-Glycero-3-phosphoethanolamine + H+ + Tetradecenoate (n-C14:1)  (cytoplasm)
   Genes: KPN_04321

124. Lysophospholipase L2 (2-acylglycerophosphoethanolamine, n-C16:0)
   2-Acyl-sn-glycero-3-phosphoethanolamine (n-C16:0) + H2O -> Sn-Glycero-3-phosphoethanolamine + H+ + Hexadecanoate (n-C16:0)  (cytoplasm)
   Genes: KPN_04321

125. Lysophospholipase L2 (2-acylglycerophosphoethanolamine, n-C16:1)
   2-Acyl-sn-glycero-3-phosphoethanolamine (n-C16:1) + H2O -> Sn-Glycero-3-phosphoethanolamine + H+ + Hexadecenoate (n-C16:1)  (cytoplasm)
   Genes: KPN_04321

126. Lysophospholipase L2 (2-acylglycerophosphoethanolamine, n-C18:0)
   2-Acyl-sn-glycero-3-phosphoethanolamine (n-C18:0) + H2O -> Sn-Glycero-3-phosphoethanolamine + H+ + Octadecanoate (n-C18:0)  (cytoplasm)
   Genes: KPN_04321

127. Lysophospholipase L2 (2-acylglycerophosphoethanolamine, n-C18:1)
   2-Acyl-sn-glycero-3-phosphoethanolamine (n-C18:1) + H2O -> Sn-Glycero-3-phosphoethanolamine + H+ + Octadecenoate (n-C18:1)  (cytoplasm)
   Genes: KPN_04321

128. Lysophospholipase L2 (2-acylglycerophosphoglycerol, n-C12:0)
   2-Acyl-sn-glycero-3-phosphoglycerol (n-C12:0) + H2O -> Dodecanoate (n-C12:0) + Glycerophosphoglycerol + H+  (cytoplasm)
   Genes: KPN_04321

129. Lysophospholipase L2 (2-acylglycerophosphoglycerol, n-C14:0)
   2-Acyl-sn-glycero-3-phosphoglycerol (n-C14:0) + H2O -> Glycerophosphoglycerol + H+ + Tetradecanoate (n-C14:0)  (cytoplasm)
   Genes: KPN_04321

130. Lysophospholipase L2 (2-acylglycerophosphoglycerol, n-C14:1)
   2-Acyl-sn-glycero-3-phosphoglycerol (n-C14:1) + H2O -> Glycerophosphoglycerol + H+ + Tetradecenoate (n-C14:1)  (cytoplasm)
   Genes: KPN_04321

131. Lysophospholipase L2 (2-acylglycerophosphoglycerol, n-C16:0)
   2-Acyl-sn-glycero-3-phosphoglycerol (n-C16:0) + H2O -> Glycerophosphoglycerol + H+ + Hexadecanoate (n-C16:0)  (cytoplasm)
   Genes: KPN_04321

132. Lysophospholipase L2 (2-acylglycerophosphoglycerol, n-C16:1)
   2-Acyl-sn-glycero-3-phosphoglycerol (n-C16:1) + H2O -> Glycerophosphoglycerol + H+ + Hexadecenoate (n-C16:1)  (cytoplasm)
   Genes: KPN_04321

133. Lysophospholipase L2 (2-acylglycerophosphoglycerol, n-C18:0)
   2-Acyl-sn-glycero-3-phosphoglycerol (n-C18:0) + H2O -> Glycerophosphoglycerol + H+ + Octadecanoate (n-C18:0)  (cytoplasm)
   Genes: KPN_04321

134. Lysophospholipase L2 (2-acylglycerophosphoglycerol, n-C18:1)
   2-Acyl-sn-glycero-3-phosphoglycerol (n-C18:1) + H2O -> Glycerophosphoglycerol + H+ + Octadecenoate (n-C18:1)  (cytoplasm)
   Genes: KPN_04321

135. Phosphatidate phosphatase (periplasmic, n-C12:0)
   H2O + 1,2-didodecanoyl-sn-glycerol 3-phosphate -> 1,2-Diacyl-sn-glycerol (didodecanoyl, n-C12:0) + Phosphate  (periplasm)
   Genes: KPN_01274

136. Phosphatidate phosphatase (periplasmic, n-C14:0)
   H2O + 1,2-ditetradecanoyl-sn-glycerol 3-phosphate -> 1,2-Diacyl-sn-glycerol (ditetradecanoyl, n-C14:0) + Phosphate  (periplasm)
   Genes: KPN_01274

137. Phosphatidate phosphatase (periplasmic, n-C14:1)
   H2O + 1,2-ditetradec-7-enoyl-sn-glycerol 3-phosphate -> 1,2-Diacyl-sn-glycerol (ditetradec-7-enoyl, n-C14:1) + Phosphate  (periplasm)
   Genes: KPN_01274

138. Phosphatidate phosphatase (periplasmic, n-C16:0)
   H2O + 1,2-dihexadecanoyl-sn-glycerol 3-phosphate -> 1,2-Diacyl-sn-glycerol (dihexadecanoyl, n-C16:0) + Phosphate  (periplasm)
   Genes: KPN_01274

139. Phosphatidate phosphatase (periplasmic, n-C16:1)
   H2O + 1,2-dihexadec-9-enoyl-sn-glycerol 3-phosphate -> 1,2-Diacyl-sn-glycerol (dihexadec-9-enoyl, n-C16:1) + Phosphate  (periplasm)
   Genes: KPN_01274

140. Phosphatidate phosphatase (periplasmic, n-C18:0)
   H2O + 1,2-dioctadecanoyl-sn-glycerol 3-phosphate -> 1,2-Diacyl-sn-glycerol (dioctadecanoyl, n-C18:0) + Phosphate  (periplasm)
   Genes: KPN_01274

141. Phosphatidate phosphatase (periplasmic, n-C18:1)
   H2O + 1,2-dioctadec-11-enoyl-sn-glycerol 3-phosphate -> 1,2-Diacyl-sn-glycerol (dioctadec-11-enoyl, n-C18:1) + Phosphate  (periplasm)
   Genes: KPN_01274

142. phosphatidylglycerol phosphate phosphatase (periplasm, n-C14:0)
   H2O + Phosphatidylglycerophosphate (didodecanoyl, n-C12:0) -> Phosphatidylglycerol (didodecanoyl, n-C12:0) + Phosphate  (periplasm)
   Genes: KPN_00370 or KPN_01274

143. cardiolipin synthase (periplasmic, n-C12:0)
   2 Phosphatidylglycerol (didodecanoyl, n-C12:0) <-> Cardiolipin (tetradodecanoyl, n-C12:0) + Glycerol  (periplasm)
   Genes: KPN_00817 or KPN_02190

144. cardiolipin synthase (periplasmic, n-C14:0)
   2 Phosphatidylglycerol (ditetradecanoyl, n-C14:0) <-> Cardiolipin (tetratetradecanoyl, n-C14:0) + Glycerol  (periplasm)
   Genes: KPN_00817 or KPN_02190

145. cardiolipin synthase (periplasmic, n-C14:1)
   2 Phosphatidylglycerol (ditetradec-7-enoyl, n-C14:1) <-> Cardiolipin (tetratetradec-7-enoyl, n-C14:1) + Glycerol  (periplasm)
   Genes: KPN_00817 or KPN_02190

146. cardiolipin synthase (periplasmic, n-C16:0)
   2 Phosphatidylglycerol (dihexadecanoyl, n-C16:0) <-> Cardiolipin (tetrahexadecanoyl, n-C16:0) + Glycerol  (periplasm)
   Genes: KPN_00817 or KPN_02190

147. cardiolipin synthase (periplasmic, n-C16:1)
   2 Phosphatidylglycerol (dihexadec-9-enoyl, n-C16:1) <-> Cardiolipin (tetrahexadec-9-enoyl, n-C16:1) + Glycerol  (periplasm)
   Genes: KPN_00817 or KPN_02190

148. cardiolipin synthase (periplasmic, n-C18:0)
   2 Phosphatidylglycerol (dioctadecanoyl, n-C18:0) <-> Cardiolipin (tetraoctadecanoyl, n-C18:0) + Glycerol  (periplasm)
   Genes: KPN_00817 or KPN_02190

149. cardiolipin synthase (periplasmic, n-C18:1)
   2 Phosphatidylglycerol (dioctadec-11-enoyl, n-C18:1) <-> Cardiolipin (tetraoctadec-11-enoyl, n-C18:1) + Glycerol  (periplasm)
   Genes: KPN_02190 or KPN_00817

150. Phospholipase A1 (phosphatidylglycerol, n-C12:0) (periplasm)
   H2O + Phosphatidylglycerol (didodecanoyl, n-C12:0) -> 2-Acyl-sn-glycero-3-phosphoglycerol (n-C12:0) + Dodecanoate (n-C12:0) + H+  (periplasm)
   Genes: KPN_04316

151. Phospholipase A2 (phosphatidylglycerol, n-C12:0) (periplasm)
   H2O + Phosphatidylglycerol (didodecanoyl, n-C12:0) -> 1-Acyl-sn-glycero-3-phosphoglycerol (n-C12:0) + Dodecanoate (n-C12:0) + H+  (periplasm)
   Genes: KPN_04316

152. Lysophospholipase L1 (2-acylglycerophosphoglycerol, n-C12:0) (periplasm)
   1-Acyl-sn-glycero-3-phosphoglycerol (n-C12:0) + H2O -> Dodecanoate (n-C12:0) + Glycerophosphoglycerol + H+  (periplasm)
   Genes: KPN_00472

153. Glycerophosphodiester phosphodiesterase (Glycerophosphoglycerol)
   Glycerophosphoglycerol + H2O -> Glycerol + Glycerol 3-phosphate + H+  (periplasm)
   Genes: KPN_02645

154. phosphatidylglycerol phosphate phosphatase (periplasm, n-C14:0)
   H2O + Phosphatidylglycerophosphate (ditetradecanoyl, n-C14:0) -> Phosphatidylglycerol (ditetradecanoyl, n-C14:0) + Phosphate  (periplasm)
   Genes: KPN_01274 or KPN_00370

155. Phospholipase A1 (phosphatidylglycerol, n-C14:0) (periplasm)
   H2O + Phosphatidylglycerol (ditetradecanoyl, n-C14:0) -> 2-Acyl-sn-glycero-3-phosphoglycerol (n-C14:0) + H+ + Tetradecanoate (n-C14:0)  (periplasm)
   Genes: KPN_04316

156. Phospholipase A2 (phosphatidylglycerol, n-C14:0) (periplasm)
   H2O + Phosphatidylglycerol (ditetradecanoyl, n-C14:0) -> 1-Acyl-sn-glycero-3-phosphoglycerol (n-C14:0) + H+ + Tetradecanoate (n-C14:0)  (periplasm)
   Genes: KPN_04316

157. Lysophospholipase L1 (2-acylglycerophosphoglycerol, n-C14:0) (periplasm)
   1-Acyl-sn-glycero-3-phosphoglycerol (n-C14:0) + H2O -> Glycerophosphoglycerol + H+ + Tetradecanoate (n-C14:0)  (periplasm)
   Genes: KPN_00472

158. phosphatidylglycerol phosphate phosphatase (periplasm, n-C14:1)
   H2O + Phosphatidylglycerophosphate (ditetradec-7-enoyl, n-C14:1) -> Phosphatidylglycerol (ditetradec-7-enoyl, n-C14:1) + Phosphate  (periplasm)
   Genes: KPN_01274 or KPN_00370

159. Phospholipase A1 (phosphatidylglycerol, n-C14:1) (periplasm)
   H2O + Phosphatidylglycerol (ditetradec-7-enoyl, n-C14:1) -> 2-Acyl-sn-glycero-3-phosphoglycerol (n-C14:1) + H+ + Tetradecenoate (n-C14:1)  (periplasm)
   Genes: KPN_04316

160. Phospholipase A2 (phosphatidylglycerol, n-C14:1) (periplasm)
   H2O + Phosphatidylglycerol (ditetradec-7-enoyl, n-C14:1) -> 1-Acyl-sn-glycero-3-phosphoglycerol (n-C14:1) + H+ + Tetradecenoate (n-C14:1)  (periplasm)
   Genes: KPN_04316

161. Lysophospholipase L1 (2-acylglycerophosphoglycerol, n-C14:1) (periplasm)
   1-Acyl-sn-glycero-3-phosphoglycerol (n-C14:1) + H2O -> Glycerophosphoglycerol + H+ + Tetradecenoate (n-C14:1)  (periplasm)
   Genes: KPN_00472

162. phosphatidylglycerol phosphate phosphatase (periplasm, n-C16:0)
   H2O + Phosphatidylglycerophosphate (dihexadecanoyl, n-C16:0) -> Phosphatidylglycerol (dihexadecanoyl, n-C16:0) + Phosphate  (periplasm)
   Genes: KPN_00370 or KPN_01274

163. Phospholipase A1 (phosphatidylglycerol, n-C16:0) (periplasm)
   H2O + Phosphatidylglycerol (dihexadecanoyl, n-C16:0) -> 2-Acyl-sn-glycero-3-phosphoglycerol (n-C16:0) + H+ + Hexadecanoate (n-C16:0)  (periplasm)
   Genes: KPN_04316

164. Phospholipase A2 (phosphatidylglycerol, n-C16:0) (periplasm)
   H2O + Phosphatidylglycerol (dihexadecanoyl, n-C16:0) -> 1-Acyl-sn-glycero-3-phosphoglycerol (n-C16:0) + H+ + Hexadecanoate (n-C16:0)  (periplasm)
   Genes: KPN_04316

165. Lysophospholipase L1 (2-acylglycerophosphoglycerol, n-C16:0) (periplasm)
   1-Acyl-sn-glycero-3-phosphoglycerol (n-C16:0) + H2O -> Glycerophosphoglycerol + H+ + Hexadecanoate (n-C16:0)  (periplasm)
   Genes: KPN_00472

166. phosphatidylglycerol phosphate phosphatase (periplasm, n-C16:1)
   H2O + Phosphatidylglycerophosphate (dihexadec-9-enoyl, n-C16:1) -> Phosphatidylglycerol (dihexadec-9-enoyl, n-C16:1) + Phosphate  (periplasm)
   Genes: KPN_01274 or KPN_00370

167. Phospholipase A1 (phosphatidylglycerol, n-C16:1) (periplasm)
   H2O + Phosphatidylglycerol (dihexadec-9-enoyl, n-C16:1) -> 2-Acyl-sn-glycero-3-phosphoglycerol (n-C16:1) + H+ + Hexadecenoate (n-C16:1)  (periplasm)
   Genes: KPN_04316

168. Phospholipase A2 (phosphatidylglycerol, n-C16:1) (periplasm)
   H2O + Phosphatidylglycerol (dihexadec-9-enoyl, n-C16:1) -> 1-Acyl-sn-glycero-3-phosphoglycerol (n-C16:1) + H+ + Hexadecenoate (n-C16:1)  (periplasm)
   Genes: KPN_04316

169. Lysophospholipase L1 (2-acylglycerophosphoglycerol, n-C16:1) (periplasm)
   1-Acyl-sn-glycero-3-phosphoglycerol (n-C16:1) + H2O -> Glycerophosphoglycerol + H+ + Hexadecenoate (n-C16:1)  (periplasm)
   Genes: KPN_00472

170. phosphatidylglycerol phosphate phosphatase (periplasm, n-C18:0)
   H2O + Phosphatidylglycerophosphate (dioctadecanoyl, n-C18:0) -> Phosphatidylglycerol (dioctadecanoyl, n-C18:0) + Phosphate  (periplasm)
   Genes: KPN_00370 or KPN_01274

171. Phospholipase A1 (phosphatidylglycerol, n-C18:0) (periplasm)
   H2O + Phosphatidylglycerol (dioctadecanoyl, n-C18:0) -> 2-Acyl-sn-glycero-3-phosphoglycerol (n-C18:0) + H+ + Octadecanoate (n-C18:0)  (periplasm)
   Genes: KPN_04316

172. Phospholipase A2 (phosphatidylglycerol, n-C18:0) (periplasm)
   H2O + Phosphatidylglycerol (dioctadecanoyl, n-C18:0) -> 1-Acyl-sn-glycero-3-phosphoglycerol (n-C18:0) + H+ + Octadecanoate (n-C18:0)  (periplasm)
   Genes: KPN_04316

173. Lysophospholipase L1 (2-acylglycerophosphoglycerol, n-C18:0) (periplasm)
   1-Acyl-sn-glycero-3-phosphoglycerol (n-C18:0) + H2O -> Glycerophosphoglycerol + H+ + Octadecanoate (n-C18:0)  (periplasm)
   Genes: KPN_00472

174. phosphatidylglycerol phosphate phosphatase (periplasm, n-C18:1)
   H2O + Phosphatidylglycerophosphate (dioctadec-11-enoyl, n-C18:1) -> Phosphatidylglycerol (dioctadec-11-enoyl, n-C18:1) + Phosphate  (periplasm)
   Genes: KPN_00370 or KPN_01274

175. Phospholipase A1 (phosphatidylglycerol, n-C18:1) (periplasm)
   H2O + Phosphatidylglycerol (dioctadec-11-enoyl, n-C18:1) -> 2-Acyl-sn-glycero-3-phosphoglycerol (n-C18:1) + H+ + Octadecenoate (n-C18:1)  (periplasm)
   Genes: KPN_04316

176. Phospholipase A2 (phosphatidylglycerol, n-C18:1) (periplasm)
   H2O + Phosphatidylglycerol (dioctadec-11-enoyl, n-C18:1) -> 1-Acyl-sn-glycero-3-phosphoglycerol (n-C18:1) + H+ + Octadecenoate (n-C18:1)  (periplasm)
   Genes: KPN_04316

177. Lysophospholipase L1 (2-acylglycerophosphoglycerol, n-C18:1) (periplasm)
   1-Acyl-sn-glycero-3-phosphoglycerol (n-C18:1) + H2O -> Glycerophosphoglycerol + H+ + Octadecenoate (n-C18:1)  (periplasm)
   Genes: KPN_00472

178. Phospholipase A1 (phosphatidate, n-C12:0) (periplasm)
   H2O + 1,2-didodecanoyl-sn-glycerol 3-phosphate -> 2-dodecanoyl-sn-glycerol 3-phosphate + Dodecanoate (n-C12:0)  (periplasm)
   Genes: KPN_04316

179. Phospholipase A1 (phosphatidate, n-C14:0) (periplasm)
   H2O + 1,2-ditetradecanoyl-sn-glycerol 3-phosphate -> 2-tetradecanoyl-sn-glycerol 3-phosphate + Tetradecanoate (n-C14:0)  (periplasm)
   Genes: KPN_04316

180. Phospholipase A1 (phosphatidate, n-C14:1) (periplasm)
   H2O + 1,2-ditetradec-7-enoyl-sn-glycerol 3-phosphate -> 2-tetradec-7-enoyl-sn-glycerol 3-phosphate + Tetradecenoate (n-C14:1)  (periplasm)
   Genes: KPN_04316

181. Phospholipase A1 (phosphatidate, n-C16:0) (periplasm)
   H2O + 1,2-dihexadecanoyl-sn-glycerol 3-phosphate -> 2-hexadecanoyl-sn-glycerol 3-phosphate + Hexadecanoate (n-C16:0)  (periplasm)
   Genes: KPN_04316

182. Phospholipase A1 (phosphatidate, n-C16:1) (periplasm)
   H2O + 1,2-dihexadec-9-enoyl-sn-glycerol 3-phosphate -> 2-hexadec-9-enoyl-sn-glycerol 3-phosphate + Hexadecenoate (n-C16:1)  (periplasm)
   Genes: KPN_04316

183. Phospholipase A1 (phosphatidate, n-C18:0) (periplasm)
   H2O + 1,2-dioctadecanoyl-sn-glycerol 3-phosphate -> 2-octadecanoyl-sn-glycerol 3-phosphate + Octadecanoate (n-C18:0)  (periplasm)
   Genes: KPN_04316

184. Phospholipase A1 (phosphatidate, n-C18:1) (periplasm)
   H2O + 1,2-dioctadec-11-enoyl-sn-glycerol 3-phosphate -> 2-octadec-11-enoyl-sn-glycerol 3-phosphate + Octadecenoate (n-C18:1)  (periplasm)
   Genes: KPN_04316

185. Phospholipase A1 (phosphatidylethanolamine, n-C12:0) (periplasm)
   H2O + Phosphatidylethanolamine (didodecanoyl, n-C12:0) -> 2-Acyl-sn-glycero-3-phosphoethanolamine (n-C12:0) + Dodecanoate (n-C12:0) + H+  (periplasm)
   Genes: KPN_04316

186. Phospholipase A1 (phosphatidylethanolamine, n-C14:0) (periplasm)
   H2O + Phosphatidylethanolamine (ditetradecanoyl, n-C14:0) -> 2-Acyl-sn-glycero-3-phosphoethanolamine (n-C14:0) + H+ + Tetradecanoate (n-C14:0)  (periplasm)
   Genes: KPN_04316

187. Phospholipase A1 (phosphatidylethanolamine, n-C14:1) (periplasm)
   H2O + Phosphatidylethanolamine (ditetradec-7-enoyl, n-C14:1) -> 2-Acyl-sn-glycero-3-phosphoethanolamine (n-C14:1) + H+ + Tetradecenoate (n-C14:1)  (periplasm)
   Genes: KPN_04316

188. Phospholipase A1 (phosphatidylethanolamine, n-C16:0) (periplasm)
   H2O + Phosphatidylethanolamine (dihexadecanoyl, n-C16:0) -> 2-Acyl-sn-glycero-3-phosphoethanolamine (n-C16:0) + H+ + Hexadecanoate (n-C16:0)  (periplasm)
   Genes: KPN_04316

189. Phospholipase A1 (phosphatidylethanolamine, n-C16:1) (periplasm)
   H2O + Phosphatidylethanolamine (dihexadec-9enoyl, n-C16:1) -> 2-Acyl-sn-glycero-3-phosphoethanolamine (n-C16:1) + H+ + Hexadecenoate (n-C16:1)  (periplasm)
   Genes: KPN_04316

190. Phospholipase A1 (phosphatidylethanolamine, n-C18:0) (periplasm)
   H2O + Phosphatidylethanolamine (dioctadecanoyl, n-C18:0) -> 2-Acyl-sn-glycero-3-phosphoethanolamine (n-C18:0) + H+ + Octadecanoate (n-C18:0)  (periplasm)
   Genes: KPN_04316

191. Phospholipase A1 (phosphatidylethanolamine, n-C18:1) (periplasm)
   H2O + Phosphatidylethanolamine (dioctadec-11-enoyl, n-C18:1) -> 2-Acyl-sn-glycero-3-phosphoethanolamine (n-C18:1) + H+ + Octadecenoate (n-C18:1)  (periplasm)
   Genes: KPN_04316

192. Phospholipase A2 (phosphatidate, n-C12:0) (periplasm)
   H2O + 1,2-didodecanoyl-sn-glycerol 3-phosphate -> 1-dodecanoyl-sn-glycerol 3-phosphate + Dodecanoate (n-C12:0) + H+  (periplasm)
   Genes: KPN_04316

193. Lysophospholipase L1 (2-acylglycerophosphotidate, n-C12:0) (periplasm)
   1-dodecanoyl-sn-glycerol 3-phosphate + H2O -> Dodecanoate (n-C12:0) + Glycerol 3-phosphate + H+  (periplasm)
   Genes: KPN_00472

194. Phospholipase A2 (phosphatidate, n-C14:0) (periplasm)
   H2O + 1,2-ditetradecanoyl-sn-glycerol 3-phosphate -> iYL1228__1tdecg3p_DUP1 + H+ + Tetradecanoate (n-C14:0)  (periplasm)
   Genes: KPN_04316

195. Lysophospholipase L1 (2-acylglycerophosphotidate, n-C14:0) (periplasm)
   iYL1228__1tdecg3p_DUP1 + H2O -> Glycerol 3-phosphate + H+ + Tetradecanoate (n-C14:0)  (periplasm)
   Genes: KPN_00472

196. Phospholipase A2 (phosphatidate, n-C14:1) (periplasm)
   H2O + 1,2-ditetradec-7-enoyl-sn-glycerol 3-phosphate -> 1-tetradec-7-enoyl-sn-glycerol 3-phosphate + H+ + Tetradecenoate (n-C14:1)  (periplasm)
   Genes: KPN_04316

197. Lysophospholipase L1 (2-acylglycerophosphotidate, n-C14:1) (periplasm)
   1-tetradec-7-enoyl-sn-glycerol 3-phosphate + H2O -> Glycerol 3-phosphate + H+ + Tetradecenoate (n-C14:1)  (periplasm)
   Genes: KPN_00472

198. Phospholipase A2 (phosphatidate, n-C16:0) (periplasm)
   H2O + 1,2-dihexadecanoyl-sn-glycerol 3-phosphate -> 1-hexadecanoyl-sn-glycerol 3-phosphate + H+ + Hexadecanoate (n-C16:0)  (periplasm)
   Genes: KPN_04316

199. Lysophospholipase L1 (2-acylglycerophosphotidate, n-C16:0) (periplasm)
   1-hexadecanoyl-sn-glycerol 3-phosphate + H2O -> Glycerol 3-phosphate + H+ + Hexadecanoate (n-C16:0)  (periplasm)
   Genes: KPN_00472

200. Phospholipase A2 (phosphatidate, n-C18:0) (periplasm)
   H2O + 1,2-dioctadecanoyl-sn-glycerol 3-phosphate -> 1-octadecanoyl-sn-glycerol 3-phosphate + H+ + Octadecanoate (n-C18:0)  (periplasm)
   Genes: KPN_04316

201. Lysophospholipase L1 (2-acylglycerophosphotidate, n-C18:0) (periplasm)
   1-octadecanoyl-sn-glycerol 3-phosphate + H2O -> Glycerol 3-phosphate + H+ + Octadecanoate (n-C18:0)  (periplasm)
   Genes: KPN_00472

202. Phospholipase A2 (phosphatidate, n-C18:1) (periplasm)
   H2O + 1,2-dioctadec-11-enoyl-sn-glycerol 3-phosphate -> 1-octadec-11-enoyl-sn-glycerol 3-phosphate + H+ + Octadecenoate (n-C18:1)  (periplasm)
   Genes: KPN_04316

203. Lysophospholipase L1 (2-acylglycerophosphotidate, n-C18:1) (periplasm)
   1-octadec-11-enoyl-sn-glycerol 3-phosphate + H2O -> Glycerol 3-phosphate + H+ + Octadecenoate (n-C18:1)  (periplasm)
   Genes: KPN_00472

204. Phospholipase A2 (phosphatidylethanolamine, n-C12:0) (periplasm)
   H2O + Phosphatidylethanolamine (didodecanoyl, n-C12:0) -> 1-Acyl-sn-glycero-3-phosphoethanolamine (n-C12:0) + Dodecanoate (n-C12:0) + H+  (periplasm)
   Genes: KPN_04316

205. Lysophospholipase L1 (2-acylglycerophosphoethanolamine, n-C12:0) (periplasm)
   1-Acyl-sn-glycero-3-phosphoethanolamine (n-C12:0) + H2O -> Dodecanoate (n-C12:0) + Sn-Glycero-3-phosphoethanolamine + H+  (periplasm)
   Genes: KPN_00472

206. Glycerophosphodiester phosphodiesterase (Glycerophosphoethanolamine)
   Sn-Glycero-3-phosphoethanolamine + H2O -> Ethanolamine + Glycerol 3-phosphate + H+  (periplasm)
   Genes: KPN_02645

207. Phospholipase A2 (phosphatidylethanolamine, n-C14:0) (periplasm)
   H2O + Phosphatidylethanolamine (ditetradecanoyl, n-C14:0) -> 1-Acyl-sn-glycero-3-phosphoethanolamine (n-C14:0) + H+ + Tetradecanoate (n-C14:0)  (periplasm)
   Genes: KPN_04316

208. Lysophospholipase L1 (2-acylglycerophosphoethanolamine, n-C14:0) (periplasm)
   1-Acyl-sn-glycero-3-phosphoethanolamine (n-C14:0) + H2O -> Sn-Glycero-3-phosphoethanolamine + H+ + Tetradecanoate (n-C14:0)  (periplasm)
   Genes: KPN_00472

209. Phospholipase A2 (phosphatidylethanolamine, n-C14:1) (periplasm)
   H2O + Phosphatidylethanolamine (ditetradec-7-enoyl, n-C14:1) -> 1-Acyl-sn-glycero-3-phosphoethanolamine (n-C14:1) + H+ + Tetradecenoate (n-C14:1)  (periplasm)
   Genes: KPN_04316

210. Lysophospholipase L1 (2-acylglycerophosphoethanolamine, n-C14:1) (periplasm)
   1-Acyl-sn-glycero-3-phosphoethanolamine (n-C14:1) + H2O -> Sn-Glycero-3-phosphoethanolamine + H+ + Tetradecenoate (n-C14:1)  (periplasm)
   Genes: KPN_00472

211. Phospholipase A2 (phosphatidylethanolamine, n-C16:0) (periplasm)
   H2O + Phosphatidylethanolamine (dihexadecanoyl, n-C16:0) -> 1-Acyl-sn-glycero-3-phosphoethanolamine (n-C16:0) + H+ + Hexadecanoate (n-C16:0)  (periplasm)
   Genes: KPN_04316

212. Lysophospholipase L1 (2-acylglycerophosphoethanolamine, n-C16:0) (periplasm)
   1-Acyl-sn-glycero-3-phosphoethanolamine (n-C16:0) + H2O -> Sn-Glycero-3-phosphoethanolamine + H+ + Hexadecanoate (n-C16:0)  (periplasm)
   Genes: KPN_00472

213. Phospholipase A2 (phosphatidylethanolamine, n-C16:1) (periplasm)
   H2O + Phosphatidylethanolamine (dihexadec-9enoyl, n-C16:1) -> 1-Acyl-sn-glycero-3-phosphoethanolamine (n-C16:1) + H+ + Hexadecenoate (n-C16:1)  (periplasm)
   Genes: KPN_04316

214. Lysophospholipase L1 (2-acylglycerophosphoethanolamine, n-C16:1) (periplasm)
   1-Acyl-sn-glycero-3-phosphoethanolamine (n-C16:1) + H2O -> Sn-Glycero-3-phosphoethanolamine + H+ + Hexadecenoate (n-C16:1)  (periplasm)
   Genes: KPN_00472

215. Phospholipase A2 (phosphatidylethanolamine, n-C18:0) (periplasm)
   H2O + Phosphatidylethanolamine (dioctadecanoyl, n-C18:0) -> 1-Acyl-sn-glycero-3-phosphoethanolamine (n-C18:0) + H+ + Octadecanoate (n-C18:0)  (periplasm)
   Genes: KPN_04316

216. Lysophospholipase L1 (2-acylglycerophosphoethanolamine, n-C18:0) (periplasm)
   1-Acyl-sn-glycero-3-phosphoethanolamine (n-C18:0) + H2O -> Sn-Glycero-3-phosphoethanolamine + H+ + Octadecanoate (n-C18:0)  (periplasm)
   Genes: KPN_00472

217. Phospholipase A2 (phosphatidylethanolamine, n-C18:1) (periplasm)
   H2O + Phosphatidylethanolamine (dioctadec-11-enoyl, n-C18:1) -> 1-Acyl-sn-glycero-3-phosphoethanolamine (n-C18:1) + H+ + Octadecenoate (n-C18:1)  (periplasm)
   Genes: KPN_04316

218. Lysophospholipase L1 (2-acylglycerophosphoethanolamine, n-C18:1) (periplasm)
   1-Acyl-sn-glycero-3-phosphoethanolamine (n-C18:1) + H2O -> Sn-Glycero-3-phosphoethanolamine + H+ + Octadecenoate (n-C18:1)  (periplasm)
   Genes: KPN_00472

Subsystem: Glycerophospholipid Metabolism